One subsystem of faecalibacterium_taiwanense (brovolia/bacmodel), a genome-scale metabolic model of Faecalibacterium taiwanense: 44 reactions and 6 genes.

- CoA + 3-Oxoadipyl-CoA -> Acetyl-CoA + Succinyl-CoA in the cytosol. Succinyl-CoA:acetyl-CoA C-acyltransferase (EC 2.3.1.16, 2.3.1.9), encoded by scaffold2_size492260_286.
- 2 Acetyl-CoA <-> CoA + Acetoacetyl-CoA in the cytosol. Acetyl-CoA:acetyl-CoA C-acetyltransferase (EC 2.3.1.16, 2.3.1.9), encoded by scaffold2_size492260_286.
- NAD + (S)-3-Hydroxybutyryl-CoA <-> H+ + NADH + Acetoacetyl-CoA in the cytosol. (S)-3-Hydroxybutanoyl-CoA:NAD+ oxidoreductase (EC 1.1.1.35), encoded by scaffold2_size492260_288.
- Acetyl-CoA + Propionyl-CoA <-> CoA + 2-Methylacetoacetyl-CoA in the cytosol. acetyl-CoA:propanoyl-CoA 2-C-acetyltransferase (EC 2.3.1.16, 2.3.1.9), encoded by scaffold2_size492260_286.
- Acetyl-CoA + Butyryl-CoA <-> CoA + 3-Oxohexanoyl-CoA in the cytosol. butanoyl-CoA:acetyl-CoA C-butanoyltransferase (EC 2.3.1.16, 2.3.1.9), encoded by scaffold2_size492260_286.
- NAD + (S)-Hydroxyhexanoyl-CoA <-> H+ + NADH + 3-Oxohexanoyl-CoA in the cytosol. (S)-Hydroxyhexanoyl-CoA:NAD+ oxidoreductase (EC 1.1.1.35), encoded by scaffold2_size492260_288.
- Acetyl-CoA + Octanoyl-CoA <-> CoA + 3-Oxodecanoyl-CoA in the cytosol. Octanoyl-CoA:acetyl-CoA C-acyltransferase (EC 2.3.1.16, 2.3.1.9), encoded by scaffold2_size492260_286.
- NAD + (S)-Hydroxydecanoyl-CoA <-> H+ + NADH + 3-Oxodecanoyl-CoA in the cytosol. (S)-Hydroxydecanoyl-CoA:NAD+ oxidoreductase (EC 1.1.1.35), encoded by scaffold2_size492260_288.
- Acetyl-CoA + Myristoyl-CoA <-> CoA + 3-Oxopalmitoyl-CoA in the cytosol. myristoyl-CoA:acetylCoA C-myristoyltransferase (EC 2.3.1.16, 2.3.1.9), encoded by scaffold2_size492260_286.
- NAD + (S)-3-Hydroxyhexadecanoyl-CoA <-> H+ + NADH + 3-Oxopalmitoyl-CoA in the cytosol. (S)-3-Hydroxyhexadecanoyl-CoA:NAD+ oxidoreductase (EC 1.1.1.35), encoded by scaffold2_size492260_288.
- Acetyl-CoA + Decanoyl-CoA <-> CoA + 3-Oxododecanoyl-CoA in the cytosol. Decanoyl-CoA:acetyl-CoA C-acyltransferase (EC 2.3.1.16, 2.3.1.9), encoded by scaffold2_size492260_286.
- NAD + (S)-3-Hydroxydodecanoyl-CoA <-> H+ + NADH + 3-Oxododecanoyl-CoA in the cytosol. (S)-3-Hydroxydodecanoyl-CoA:NAD+ oxidoreductase (EC 1.1.1.35), encoded by scaffold2_size492260_288.
- Acetyl-CoA + Hexanoyl-CoA <-> CoA + 3-Oxooctanoyl-CoA in the cytosol. Hexanoyl-CoA:acetyl-CoA C-acyltransferase (EC 2.3.1.16, 2.3.1.9), encoded by scaffold2_size492260_286.
- NAD + (S)-Hydroxyoctanoyl-CoA <-> H+ + NADH + 3-Oxooctanoyl-CoA in the cytosol. (S)-Hydroxyoctanoyl-CoA:NAD+ oxidoreductase (EC 1.1.1.35), encoded by scaffold2_size492260_288.
- CoA + Benzoyl acetyl-CoA <-> H+ + Acetyl-CoA + Benzoyl-CoA in the cytosol. rxn03796 (EC 2.3.1.16, 2.3.1.9), encoded by scaffold2_size492260_286.
- Acetyl-CoA + Acyl-CoA <-> CoA + 3-Oxoacyl-CoA in the cytosol. Acyl-CoA:acetyl-CoA C-acyltransferase (EC 2.3.1.16, 2.3.1.9), encoded by scaffold2_size492260_286.
- NAD + (S)-3-Hydroxyacyl-CoA <-> H+ + NADH + 3-Oxoacyl-CoA in the cytosol. (3S)-3-Hydroxyacyl-CoA:NAD+ oxidoreductase (EC 1.1.1.35), encoded by scaffold2_size492260_288.
- Acetyl-CoA + Lauroyl-CoA <-> CoA + 3-Oxotetradecanoyl-CoA in the cytosol. Lauroyl-CoA:acetyl-CoA C-acyltransferase (EC 2.3.1.16, 2.3.1.9), encoded by scaffold2_size492260_286.
- H+ + NADH + 3-Oxotetradecanoyl-CoA -> NAD + (S)-3-Hydroxytetradecanoyl-CoA in the cytosol. (S)-3-Hydroxytetradecanoyl-CoA:NAD+ oxidoreductase (EC 1.1.1.35), encoded by scaffold2_size492260_288.
- Acetyl-CoA + OPC6-CoA <-> CoA + 3-Oxo-OPC8-CoA in the cytosol. rxn07681 (EC 2.3.1.16, 2.3.1.9), encoded by scaffold2_size492260_286.
- NAD + 3-Hydroxy-OPC8-CoA <-> H+ + NADH + 3-Oxo-OPC8-CoA in the cytosol. rxn07680 (EC 1.1.1.35), encoded by scaffold2_size492260_288.
- Acetyl-CoA + OPC4-CoA <-> CoA + 3-Oxo-OPC6-CoA in the cytosol. rxn07685 (EC 2.3.1.16, 2.3.1.9), encoded by scaffold2_size492260_286.
- NAD + 3-Hydroxy-OPC6-CoA <-> H+ + NADH + 3-Oxo-OPC6-CoA in the cytosol. rxn07684 (EC 1.1.1.35), encoded by scaffold2_size492260_288.
- Acetyl-CoA + (+)-7-Isojasmonic acid CoA <-> CoA + 3-Oxo-OPC4-CoA in the cytosol. rxn07689 (EC 2.3.1.16, 2.3.1.9), encoded by scaffold2_size492260_286.
- NAD + 3-Hydroxy-OPC4-CoA <-> H+ + NADH + 3-Oxo-OPC4-CoA in the cytosol. rxn07688 (EC 1.1.1.35), encoded by scaffold2_size492260_288.
- Acetyl-CoA + (4Z,7Z,10Z,13Z,16Z,19Z)-Docosahexaenoyl-CoA <-> CoA + (6Z,9Z,12Z,15Z,18Z,21Z)-3-Oxotetracosahexa-6,9,12,15,18,21-enoyl-CoA in the cytosol. rxn07727 (EC 2.3.1.16, 2.3.1.9), encoded by scaffold2_size492260_286.
- Acetyl-CoA + (4Z,7Z,10Z,13Z,16Z)-Docosapentaenoyl-CoA <-> CoA + (6Z,9Z,12Z,15Z,18Z)-3-Oxotetracosapenta-6,9,12,15,18-enoyl-CoA in the cytosol. rxn07743 (EC 2.3.1.16, 2.3.1.9), encoded by scaffold2_size492260_286.
- CoA + 7-Methyl-3-oxo-6-octenoyl-CoA <-> Acetyl-CoA + 5-Methylhex-4-enoyl-CoA in the cytosol. 7-methyl-3-oxo-6-octenoyl-CoA:acetyl-CoA C-acyltransferase (EC 2.3.1.16, 2.3.1.9), encoded by scaffold2_size492260_286.
- CoA + 5-Methyl-3-oxo-4-hexenoyl-CoA <-> H+ + Acetyl-CoA + Dimethylacryloyl-CoA in the cytosol. 3-methylcrotonyl-CoA:acetyl-CoA C-acyltransferase (EC 2.3.1.16, 2.3.1.9), encoded by scaffold2_size492260_286.
- NAD + CoA + Butanal <-> H+ + NADH + Butyryl-CoA in the cytosol. butanal:NAD+ oxidoreductase (CoA-acylating) (EC 1.2.1.10), encoded by scaffold4_size319973_190.
- (S)-3-Hydroxybutyryl-CoA <-> H2O + Crotonyl-CoA in the cytosol. (S)-3-Hydroxybutanoyl-CoA hydro-lyase (EC 4.2.1.150), encoded by scaffold2_size492260_287 or scaffold5_size311984_113.
- (R)-3-Hydroxybutanoyl-CoA <-> H2O + Crotonyl-CoA in the cytosol. (3R)-3-Hydroxybutanoyl-CoA hydro-lyase (EC 4.2.1.150), encoded by scaffold2_size492260_287 or scaffold5_size311984_113.
- H2O + H+ + Crotonyl-CoA <-> 3-Hydroxybutanoyl-CoA in the cytosol. rxn03874 (EC 4.2.1.150), encoded by scaffold2_size492260_287 or scaffold5_size311984_113.
- H+ + NADH + Butanal <-> NAD + n-Butanol in the cytosol. rxn02527 (EC 1.1.1.-), encoded by scaffold1_size448814_174.
- NAD + 3alpha,7alpha,24-Trihydroxy-5beta-cholestanoyl-CoA <-> H+ + NADH + 3alpha,7alpha-Dihydroxy-5beta-24-oxocholestanoyl-CoA in the cytosol. 3alpha,7alpha,24-trihydroxy-5beta-cholestanoyl-CoA:NAD+ oxidoreductase (EC 1.1.1.35), encoded by scaffold2_size492260_288.
- CoA + 3alpha,7alpha-Dihydroxy-5beta-24-oxocholestanoyl-CoA -> Propionyl-CoA + Chenodeoxyglycocholoyl-CoA in the cytosol. acetyl-CoA C-acyltransferase, putative / 3-ketoacyl-CoA thiolase, putative (EC 2.3.1.16, 2.3.1.9), encoded by scaffold2_size492260_286.
- NAD + 3alpha,7alpha,12alpha,24-Tetrahydroxy-5beta-cholestanoyl-CoA <-> H+ + NADH + 3alpha,7alpha,12alpha-Trihydroxy-5beta-24-oxocholestanoyl-CoA in the cytosol. 3alpha,7alpha,12alpha,24-tetrahydroxy-5beta-cholestanoyl-CoA:NAD+ oxidoreductase (EC 1.1.1.35), encoded by scaffold2_size492260_288.
- NAD + (24R,25R)-3alpha,7alpha,12alpha,24-Tetrahydroxy-5beta-cholestan-26- oyl-CoA <-> H+ + NADH + 3alpha,7alpha,12alpha-Trihydroxy-5beta-24-oxocholestanoyl-CoA in the cytosol. 3alpha,7alpha,12alpha,24-tetrahydroxy-5beta-cholestanoyl-CoA:NAD+ oxidoreductase (EC 1.1.1.35), encoded by scaffold2_size492260_288.
- NAD + (Hydroxymethylphenyl)succinyl-CoA <-> H+ + NADH + Benzoylsuccinyl-CoA in the cytosol. (3S)-3-Hydroxyacyl-CoA:NAD+ oxidoreductase (EC 1.1.1.35), encoded by scaffold2_size492260_288.
- H+ + NADH + 3-Oxoadipyl-CoA -> NAD + (3S)-3-Hydroxyadipyl-CoA in the cytosol. (S)-3-hydroxyacyl-CoA:NAD+ oxidoreductase (EC 1.1.1.35), encoded by scaffold2_size492260_288.
- NAD + 3-Hydroxy-5-methylhex-4-enoyl-CoA <-> H+ + NADH + 5-Methyl-3-oxo-4-hexenoyl-CoA in the cytosol. 3-hydroxy-5-methylhex-4-enoyl-CoA:NAD+ oxidoreductase (EC 1.1.1.35), encoded by scaffold2_size492260_288.
- NAD + (S)-3-Hydroxyoctadecanoyl-CoA -> H+ + NADH + 3-Oxostearoyl-CoA in the cytosol. 3-hydroxyacyl-CoA dehydrogenase (3-oxooctadecanoyl-CoA) (EC 1.1.1.35), encoded by scaffold2_size492260_288.
- CoA + 3-Oxostearoyl-CoA -> H+ + Acetyl-CoA + Palmitoyl-CoA in the cytosol. 3-ketoacyl-CoA thiolase (EC 2.3.1.16, 2.3.1.9), encoded by scaffold2_size492260_286.
- NAD + (2R)-3-hydroxy-2-methylpropanoate <-> H+ + NADH + (2S)-2-methyl-3-oxopropanoate in the cytosol. 3-Hydroxy-2-methylpropanoate:NAD+ oxidoreductase (EC 1.1.1.35), encoded by scaffold2_size492260_288.

Genes: scaffold2_size492260_286, scaffold4_size319973_190, scaffold2_size492260_288, scaffold2_size492260_287, scaffold5_size311984_113, scaffold1_size448814_174

Subsystem: pyruvate fermentation to butanol II (engineered)